Subdoligranulum_variabile_DSM_15176_fna_assembly_RAST_fbamodel_SEED_model (hzauzqy/Exogenous-Nutrients): Glycerolipid metabolism
Organism: Subdoligranulum variabile DSM 15176
3 reactions and 5 genes.
The model file names no subsystems; reactions are grouped by the subsystem or pathway that their identifiers have in BiGG, VMH, KEGG or MetaCyc, so a group may be only a fragment of its pathway.

1. ATP:glycerol 3-phosphotransferase, EC 2.7.1.30
   ATP + Glycerol -> H+ + ADP + Glycerol-3-phosphate  (cytosol_0)
   Genes: COBRAProtein91 or COBRAProtein92

2. Glycerol:NAD+ oxidoreductase, EC 1.1.1.-, 1.1.1.1, 1.1.1.21
   NAD + Glycerol <-> H+ + NADH + D-Glyceraldehyde  (cytosol_0)
   Genes: COBRAProtein15 or COBRAProtein14

3. D-Glyceraldehyde:NAD+ oxidoreductase, EC 1.2.1.3
   H2O + NAD + D-Glyceraldehyde -> 2 H+ + NADH + Glycerate  (cytosol_0)
   Genes: COBRAProtein18

Genes: COBRAProtein91, COBRAProtein92, COBRAProtein15, COBRAProtein14, COBRAProtein18